Model Exported from COBRA Toolbox (emilpaulitz/PCM): MetaCyc:L-Ndelta-acetylornithine biosynthesis
Organism: an organism or community that the file does not name
6 reactions and 1 gene.

reaction | equation | compartment | EC | gene rule | PMID
R00551: L-arginine amidinohydrolase | H2O, water + L-Arginine + 0.00931979 prot_Q9ZPF5 -> L-Ornithine + Urea | chloroplast | 3.5.3.1 | At4g08870 | -
R00551_REV: L-arginine amidinohydrolase (reversible) | L-Ornithine + Urea + 0.00931979 prot_Q9ZPF5 -> H2O, water + L-Arginine | chloroplast | 3.5.3.1 | At4g08870 | -
R03314_REV: (spontaneous) (reversible) | H2O, water + H+, proton + (S)-1-pyrroline-5-carboxylate -> L-glutamic | chloroplast | - | - | -
R00667_REV: L-ornithine:2-oxo-acid aminotransferase (reversible) | Glutamate + L-glutamic + 0.44804 prot_standard -> alpha-Ketoglutarate, 2-Oxoglutarate + L-Ornithine + H+, proton | chloroplast | 2.6.1.13 | - | -
R00667: L-ornithine:2-oxo-acid aminotransferase | alpha-Ketoglutarate, 2-Oxoglutarate + L-Ornithine + H+, proton + 0.44804 prot_standard -> Glutamate + L-glutamic | chloroplast | 2.6.1.13 | - | -
R03314: (spontaneous) | L-glutamic -> H2O, water + H+, proton + (S)-1-pyrroline-5-carboxylate | chloroplast | - | - | -